guanine and guanosine salvage in an organism or community that the file does not name
Subsystem of azospira_genomic (mishakula-group/community_sampling), a genome-scale metabolic model of an organism or community that the file does not name. It holds 17 reactions and 2 genes.
The model file names no subsystems; reactions are grouped by the subsystem or pathway that their identifiers have in BiGG, VMH, KEGG or MetaCyc, so a group may be only a fragment of its pathway.

1. Adenosine:phosphate alpha-D-ribosyltransferase (oryzae_PUNP1_oryzae_c), EC 2.4.2.1
   Phosphate0 [oryzae_c] + Adenosine0 [oryzae_c] + 0.01 oryzae_PUNP1_oryzae_c upper bound [fraction_reaction] <=> Adenine0 [oryzae_c] + Ribose 1-phosphate0 [oryzae_c] + 0.01 oryzae_PUNP1_oryzae_c lower bound [fraction_reaction]
   Genes: oryzae_NC_016616_1_2683245_2683955

2. AMP:diphosphate phospho-D-ribosyltransferase (oryzae_ADPT_oryzae_c), EC 2.4.2.7
   Adenine0 [oryzae_c] + PRPP0 [oryzae_c] + 0.01 oryzae_ADPT_oryzae_c lower bound [fraction_reaction] => PPi0 [oryzae_c] + H+0 [oryzae_c] + AMP0 [oryzae_c]
   Genes: oryzae_NC_016616_1_2863028_2863546

3. 6-thioinosine 5'-monophosphate:diphosphate phospho-D-ribosyltransferase (oryzae__6MPURPRT_oryzae_c), EC 2.4.2.8
   PRPP0 [oryzae_c] + Mercaptopurine0 [oryzae_c] + 0.01 oryzae__6MPURPRT_oryzae_c upper bound [fraction_reaction] <=> PPi0 [oryzae_c] + 6-Thioinosine 5'-monophosphate0 [oryzae_c] + 0.01 oryzae__6MPURPRT_oryzae_c lower bound [fraction_reaction]

4. 6-thioguanosine monophosphate:diphosphate phospho-D-ribosyltransferase (oryzae_TGUAPRT_oryzae_c), EC 2.4.2.8
   PRPP0 [oryzae_c] + Thioguanine0 [oryzae_c] + 0.01 oryzae_TGUAPRT_oryzae_c upper bound [fraction_reaction] <=> PPi0 [oryzae_c] + 6-Thioguanosine monophosphate0 [oryzae_c] + 0.01 oryzae_TGUAPRT_oryzae_c lower bound [fraction_reaction]

5. Deoxyadenosine:orthophosphate ribosyltransferase (oryzae_PUNP2_oryzae_c), EC 2.4.2.1
   Phosphate0 [oryzae_c] + Deoxyadenosine0 [oryzae_c] + 0.01 oryzae_PUNP2_oryzae_c upper bound [fraction_reaction] <=> Adenine0 [oryzae_c] + deoxyribose-1-phosphate0 [oryzae_c] + 0.01 oryzae_PUNP2_oryzae_c lower bound [fraction_reaction]
   Genes: oryzae_NC_016616_1_2683245_2683955

6. Deoxyguanosine:orthophosphate ribosyltransferase (oryzae_PUNP4_oryzae_c), EC 2.4.2.1
   Phosphate0 [oryzae_c] + Deoxyguanosine0 [oryzae_c] + 0.01 oryzae_PUNP4_oryzae_c upper bound [fraction_reaction] <=> Guanine0 [oryzae_c] + deoxyribose-1-phosphate0 [oryzae_c] + 0.01 oryzae_PUNP4_oryzae_c lower bound [fraction_reaction]
   Genes: oryzae_NC_016616_1_2683245_2683955

7. deoxyuridine:orthophosphate 2-deoxy-D-ribosyltransferase (oryzae_DURIPP_oryzae_c), EC 2.4.2.1
   Phosphate0 [oryzae_c] + Deoxyuridine0 [oryzae_c] + 0.01 oryzae_DURIPP_oryzae_c upper bound [fraction_reaction] <=> Uracil0 [oryzae_c] + deoxyribose-1-phosphate0 [oryzae_c] + 0.01 oryzae_DURIPP_oryzae_c lower bound [fraction_reaction]
   Genes: oryzae_NC_016616_1_2683245_2683955

8. Deoxyinosine:orthophosphate ribosyltransferase (oryzae_PUNP6_oryzae_c), EC 2.4.2.1
   Phosphate0 [oryzae_c] + Deoxyinosine0 [oryzae_c] + 0.01 oryzae_PUNP6_oryzae_c upper bound [fraction_reaction] <=> HYXN0 [oryzae_c] + deoxyribose-1-phosphate0 [oryzae_c] + 0.01 oryzae_PUNP6_oryzae_c lower bound [fraction_reaction]
   Genes: oryzae_NC_016616_1_2683245_2683955

9. IMP:diphosphate phospho-D-ribosyltransferase (oryzae_HXPRT_oryzae_c), EC 2.4.2.8
   PRPP0 [oryzae_c] + HYXN0 [oryzae_c] + 0.01 oryzae_HXPRT_oryzae_c lower bound [fraction_reaction] => PPi0 [oryzae_c] + H+0 [oryzae_c] + IMP0 [oryzae_c]

10. inosine:phosphate alpha-D-ribosyltransferase (oryzae_PUNP5_oryzae_c), EC 2.4.2.1
   Phosphate0 [oryzae_c] + Inosine0 [oryzae_c] + 0.01 oryzae_PUNP5_oryzae_c upper bound [fraction_reaction] <=> Ribose 1-phosphate0 [oryzae_c] + HYXN0 [oryzae_c] + 0.01 oryzae_PUNP5_oryzae_c lower bound [fraction_reaction]
   Genes: oryzae_NC_016616_1_2683245_2683955

11. guanosine:phosphate alpha-D-ribosyltransferase (oryzae_PUNP3_oryzae_c), EC 2.4.2.1
   Phosphate0 [oryzae_c] + Guanosine0 [oryzae_c] + 0.01 oryzae_PUNP3_oryzae_c upper bound [fraction_reaction] <=> Ribose 1-phosphate0 [oryzae_c] + Guanine0 [oryzae_c] + 0.01 oryzae_PUNP3_oryzae_c lower bound [fraction_reaction]
   Genes: oryzae_NC_016616_1_2683245_2683955

12. GMP:diphosphate 5-phospho-alpha-D-ribosyltransferase (oryzae_GPAR_oryzae_c), EC 2.4.2.7
   PRPP0 [oryzae_c] + Guanine0 [oryzae_c] + 0.01 oryzae_GPAR_oryzae_c lower bound [fraction_reaction] => PPi0 [oryzae_c] + H+0 [oryzae_c] + GMP0 [oryzae_c]
   Genes: oryzae_NC_016616_1_2863028_2863546

13. purine-nucleoside:phosphate ribosyltransferase (oryzae_PUNP8_oryzae_c), EC 2.4.2.1
   Phosphate0 [oryzae_c] + Nebularine0 [oryzae_c] + 0.01 oryzae_PUNP8_oryzae_c upper bound [fraction_reaction] <=> Ribose 1-phosphate0 [oryzae_c] + Purine0 [oryzae_c] + 0.01 oryzae_PUNP8_oryzae_c lower bound [fraction_reaction]
   Genes: oryzae_NC_016616_1_2683245_2683955

14. N-Ribosylnicotinamide:orthophosphate ribosyltransferase (oryzae_PNP_oryzae_c), EC 2.4.2.1
   Phosphate0 [oryzae_c] + N-Ribosylnicotinamide0 [oryzae_c] + 0.01 oryzae_PNP_oryzae_c upper bound [fraction_reaction] => H+0 [oryzae_c] + Ribose 1-phosphate0 [oryzae_c] + Nicotinamide0 [oryzae_c]
   Genes: oryzae_NC_016616_1_2683245_2683955

15. Nicotinate D-ribonucleoside:orthophosphate ribosyltransferase (oryzae_NP1_oryzae_c), EC 2.4.2.1
   Phosphate0 [oryzae_c] + Nicotinate D-ribonucleoside0 [oryzae_c] + 0.01 oryzae_NP1_oryzae_c upper bound [fraction_reaction] => H+0 [oryzae_c] + Ribose 1-phosphate0 [oryzae_c] + Niacin0 [oryzae_c]
   Genes: oryzae_NC_016616_1_2683245_2683955

16. Xanthosine:orthophosphate ribosyltransferase (oryzae_PUNP7_oryzae_c), EC 2.4.2.1
   Phosphate0 [oryzae_c] + Xanthosine0 [oryzae_c] + 0.01 oryzae_PUNP7_oryzae_c upper bound [fraction_reaction] => Ribose 1-phosphate0 [oryzae_c] + XAN0 [oryzae_c]
   Genes: oryzae_NC_016616_1_2683245_2683955

17. XMP:pyrophosphate phosphoribosyltransferase (oryzae_XPPT_oryzae_c), EC 2.4.2.8
   PRPP0 [oryzae_c] + XAN0 [oryzae_c] + 0.01 oryzae_XPPT_oryzae_c lower bound [fraction_reaction] => PPi0 [oryzae_c] + H+0 [oryzae_c] + XMP0 [oryzae_c]

Genes: oryzae_NC_016616_1_2863028_2863546, oryzae_NC_016616_1_2683245_2683955